Sulfur cycle - Sulfitobacter dubius
KEGG pathway sdub01320
Organism: Sulfitobacter dubius (Prokaryotes > Bacteria > Alphaproteobacteria > Sulfitobacter)
Projected from a reference pathway through KEGG orthologs, so not all of it need apply to this organism.
Only part of this genome's gene assignments is listed here.
Class: Pathway map

Sulfur is one of the six most common chemical elements CHNOPS that constitute living organisms. This map shows a biogeochemical cycle of sulfur compounds and how different microorganisms are responsible for chemical transformations under different environments including atmospheric, hydrospheric and lithospheric environments. Details of chemical reactions and responsible enzymes are shown in map00920 for Sulfur metabolism. Here chemical transformations are represented by KEGG modules, including sulfur reduction from elemental sulfur to hydrogen sulfide by sulfur-reducing bacteria and archaea, sulfide oxidation from hydrogen sulfide to elemental sulfur by sulfur-oxidizing phototrophs, sulfur oxidataion from thiosulfate to sulfate by sulfur-oxidizing chemotrophs, dissimilatory sulfate reduction by sulfate-reducing bacteria and archaea, and assimilatory sulfate reduction by both prokaryotes and eukaryotes excluding animals.

Assimilatory sulfate reduction, sulfate => H2S (module M00176, partly present)
1) Sulfate => Adenylyl sulfate. ATP + Sulfate <=> Diphosphate + Adenylyl sulfate (R00529, EC 2.7.7.4). Catalysed by bifunctional enzyme CysN/CysC: cysN (R1T39_18875); sulfate adenylyltransferase subunit 2: cysD (R1T39_18870).
2) Adenylyl sulfate => 3'-Phosphoadenylyl sulfate. ATP + Adenylyl sulfate <=> ADP + 3'-Phosphoadenylyl sulfate (R00509, EC 2.7.1.25). Catalysed by bifunctional enzyme CysN/CysC: cysN.
3) 3'-Phosphoadenylyl sulfate => Sulfite. Thioredoxin + 3'-Phosphoadenylyl sulfate <=> Thioredoxin disulfide + Sulfite + Adenosine 3',5'-bisphosphate (R02021, EC 1.8.4.8). Catalysed by phosphoadenosine phosphosulfate reductase: R1T39_05155.
4) Sulfite => Hydrogen sulfide. Reaction R00858 or R00859.

Further reactions
  Thiosulfate => Sulfate. Thiosulfate + 5 H2O + 8 Ferricytochrome c <=> 2 Sulfate + 8 Ferrocytochrome c + 10 H+ (R10151). Catalysed by L-cysteine S-thiosulfotransferase: soxA (R1T39_01525); L-cysteine S-thiosulfotransferase: soxX (R1T39_01510); S-sulfosulfanyl-L-cysteine sulfohydrolase: soxB (R1T39_01530); sulfane dehydrogenase subunit SoxC: soxC (R1T39_01535); sulfur-oxidizing protein SoxY: soxY (R1T39_01515); sulfur-oxidizing protein SoxZ: soxZ (R1T39_01520).

Modules complete in this genome
  Cysteine biosynthesis, serine => cysteine (M00021)
  Sulfur oxidation, SOX system, thiosulfate => sulfate (M00595)
